Arginine and proline metabolism in Staphylococcus epidermidis NIHLM021
Subsystem of AGORA2 Staphylococcus epidermidis NIHLM021, a genome-scale metabolic model of Staphylococcus epidermidis NIHLM021, version 2.01. It holds 33 reactions and 52 genes.

1. 1-Pyrroline-4-hydroxy-2-carboxylate aminohydrolase (decyclizing), EC 3.5.4.22
   1-Pyrroline-4-hydroxy-2-carboxylate + Water + proton ⇌ 2,5-Dioxopentanoate + Ammonium  (cytosol)
   Genes: HMPREF9982_RS09030

2. 5-deoxyadenosine nuclosidase
   5-Deoxyadenosine + Water → 5-deoxyribose + Adenine  (cytosol)

3. acetylornithine transaminase, EC 2.6.1.11
   N(2)-acetyl-L-ornithine + 2-Oxoglutarate ⇌ 2-acetamido-5-oxopentanoate + L-glutamate  (cytosol)
   Genes: 979212.3.862_7.peg

4. ornithine transacetylase, EC 2.3.1.35
   N(2)-acetyl-L-ornithine + L-glutamate ⇌ N-acetyl-L-glutamate(2-) + Ornithine  (cytosol)
   Genes: 979212.3.1065_17.peg or 979212.3.1862_17.peg or 979212.3.2127_17.peg

5. acetylglutamate kinase, EC 2.7.2.8
   N-acetyl-L-glutamate(2-) + ATP → N-acetyl-L-gamma-glutamyl phosphate(3-) + ADP  (cytosol)
   Genes: 979212.3.861_19_1.peg

6. L-Arginine:glycine amidinotransferase
   4-Aminobutanoate + L-arginine ⇌ 4-Guanidinobutanoate + Ornithine  (cytosol)
   Genes: WP_002484454.1 or HMPREF9982_RS08995

7. ornithine cyclodeaminase, EC 4.3.1.12
   Ornithine → Ammonium + L-proline  (cytosol)
   Genes: 979212.3.1817.peg

8. L-ProlineNADP+ 5-oxidoreductase, EC 1.5.1.2
   Nicotinamide adenine dinucleotide phosphate + L-proline ⇌ 1-Pyrroline-5-carboxylate + 2 proton + Nicotinamide adenine dinucleotide phosphate - reduced  (cytosol)
   Genes: proC or HMPREF9982_RS07495

9. L-ProlineNAD+ 5-Oxidoreductase, EC 1.5.1.2, 1.5.99.8
   Nicotinamide adenine dinucleotide + L-proline → 1-Pyrroline-5-carboxylate + 2 proton + Nicotinamide adenine dinucleotide - reduced  (cytosol)
   Genes: HMPREF9982_RS07495 or proC

10. Proline Dehydrogenase, EC 1.5.-.-, 1.5.99.8
   Flavin adenine dinucleotide oxidized + L-proline → 1-Pyrroline-5-carboxylate + Flavin adenine dinucleotide reduced + proton  (cytosol)
   Genes: HMPREF9982_RS04625

11. Adenosylmethionine Decarboxylase, EC 4.1.1.50
   S-Adenosyl-L-methionine + proton → S-Adenosylmethioninamine + Carbon dioxide  (cytosol)

12. allophanate hydrolase, EC 3.5.1.54
   Allophanate + Water + 3 proton → 2 Carbon dioxide + 2 Ammonium  (cytosol)
   Genes: (EQW00_RS10175 or pxpB or EQW00_RS10180 or EQW00_RS06230) or ((HMPREF9982_RS07000 or HMPREF9982_RS10610) and (HMPREF9982_RS06995 or HMPREF9982_RS10605))

13. amidase, EC 3.5.1.4
   4-Guanidinobutanamide + Water → 4-Guanidinobutanoate + Ammonium  (cytosol)
   Genes: HMPREF9982_RS01935

14. amidase, EC 3.5.1.4
   Water + 2-Phenylacetamide → Ammonium + phenylacetate  (cytosol)
   Genes: HMPREF9982_RS01935

15. amidase, EC 3.5.1.4
   Acetamide + Water → Acetate + Ammonium  (cytosol)
   Genes: HMPREF9982_RS01935

16. amidase, EC 3.5.1.4
   Acrylamide + Water → acrylate + Ammonium  (cytosol)
   Genes: HMPREF9982_RS01935

17. Arginine deiminase, EC 3.5.3.6
   L-arginine + Water → L-citrulline + Ammonium  (cytosol)
   Genes: (WP_002486088.1 or HMPREF9982_RS00165 or arcA or HMPREF9982_RS02725) or (HMPREF9982_RS00165 or WP_002486088.1 or arcA or HMPREF9982_RS02725)

18. arginine decarboxylase, EC 4.1.1.19
   L-arginine + proton → agmatinium(2+) + Carbon dioxide  (cytosol)
   Genes: HMPREF9982_RS01125

19. ATP:agmatine N4-phosphotransferase
   agmatinium(2+) + ATP ⇌ ADP + 2 proton + N4-Phosphoagmatine  (cytosol)
   Genes: HMPREF9982_RS02780

20. Carbamate kinase, EC 2.7.2.2
   ATP + Carbon dioxide + Ammonium ⇌ ADP + Carbamoyl phosphate + 2 proton  (cytosol)
   Genes: HMPREF9982_RS00185 or HMPREF9982_RS01685 or arcC

21. N-acetylornithine carbamoyltransferase, EC 2.1.3.9
   N(2)-acetyl-L-ornithine + Carbamoyl phosphate → N-Acetyl-L-citrulline + hydrogenphosphate  (cytosol)
   Genes: HMPREF9982_RS07855 or WP_002500155.1

22. Creatinine iminohydrolase
   creatinine + Water + proton ⇌ N-Methylhydantoin + Ammonium  (cytosol)
   Genes: HMPREF9982_RS09040

23. L-Erythro-4-Hydroxyglutamate:2-Oxoglutarate Aminotransferase, EC 2.6.1.1
   2-Oxoglutarate + erythro-4-hydroxy-L-glutamate(1-) → 4-hydroxy-2-oxoglutarate(2-) + L-glutamate  (cytosol)
   Genes: HMPREF9982_RS01965

24. gamma-glutamyl-gamma aminobutyric acid dehydrogenase, EC 1.2.1.-
   gamma-glutamyl-gamma-butyraldehyde + Water + Nicotinamide adenine dinucleotide phosphate ⇌ gamma-glutamyl-gamma aminobutyric acid + 2 proton + Nicotinamide adenine dinucleotide phosphate - reduced  (cytosol)
   Genes: HMPREF9982_RS04125 or EQW00_RS07295

25. Gamma-glutamyl-gamma aminobutyric acid dehydrogenase, NAD, EC 1.2.1.-
   gamma-glutamyl-gamma-butyraldehyde + Water + Nicotinamide adenine dinucleotide ⇌ gamma-glutamyl-gamma aminobutyric acid + 2 proton + Nicotinamide adenine dinucleotide - reduced  (cytosol)
   Genes: HMPREF9982_RS04125 or EQW00_RS07295

26. methylthioadenosine nucleosidase, EC 3.2.2.16
   5-Methylthioadenosine + Water → 5-Methylthio-D-ribose + Adenine  (cytosol)
   Genes: HMPREF9982_RS07020 and HMPREF9982_RS07020

27. Proline dehydrogenase (trans-4-Hydroxy-L-proline), EC 1.5.99.8
   trans-4-hydroxy-L-proline + Flavin adenine dinucleotide oxidized ⇌ L-1-Pyrroline-3-hydroxy-5-carboxylate + Flavin adenine dinucleotide reduced + proton  (cytosol)
   Genes: HMPREF9982_RS04625 or HMPREF9982_RS08200

28. Spermidine:putrescine 4-aminobutyltransferase
   Putrescine + Spermidine ⇌ trimethylenediaminium + Homospermidine  (cytosol)
   Genes: WP_002500362.1 or HMPREF9982_RS00855

29. Putrescine:putrescine 4-aminobutyltransferase (ammonia-forming)
   2 Putrescine ⇌ Homospermidine + Ammonium  (cytosol)
   Genes: WP_002500362.1 or HMPREF9982_RS00855

30. Succinylarginine dihydrolase, EC 2.6.1.69
   2 Water + 2 proton + N2-Succinyl-L-arginine → Carbon dioxide + 2 Ammonium + N2-Succinyl-L-ornithine  (cytosol)
   Genes: WP_002486088.1 or HMPREF9982_RS00165 or arcA or HMPREF9982_RS02725

31. Spermidine acetyltransferase, EC 2.3.1.57
   Acetyl-CoA + Spermidine → N(1)-acetylspermidinium(2+) + Coenzyme A + proton  (cytosol)
   Genes: WP_001832188.1 or HMPREF9982_RS01120

32. Spermidine acetyltransferase (N8), EC 2.3.1.57, 2.6.1.29
   Acetyl-CoA + Spermidine → Coenzyme A + proton + N(8)-acetylspermidinium(2+)  (cytosol)
   Genes: WP_001832188.1 or HMPREF9982_RS01120

33. urease, EC 3.5.1.5
   Water + 2 proton + Urea → Carbon dioxide + 2 Ammonium  (cytosol)
   Genes: (HMPREF9982_RS08250 and HMPREF9982_RS08260 and HMPREF9982_RS08255) or (HMPREF9982_RS08230 and (HMPREF9982_RS08235 or WP_002477667.1) and (HMPREF9982_RS08240 or WP_002473888.1) and (HMPREF9982_RS08245 or ureE))

Genes: HMPREF9982_RS09030, 979212.3.861_19_1.peg, HMPREF9982_RS07855, WP_002500155.1, 979212.3.862_7.peg, EQW00_RS10175, pxpB, EQW00_RS10180, EQW00_RS06230, HMPREF9982_RS07000, HMPREF9982_RS10610, HMPREF9982_RS06995, HMPREF9982_RS10605, HMPREF9982_RS01935, WP_002484454.1, HMPREF9982_RS08995, WP_002486088.1, HMPREF9982_RS00165, arcA, HMPREF9982_RS02725, HMPREF9982_RS01125, HMPREF9982_RS02780, HMPREF9982_RS00185, HMPREF9982_RS01685, arcC, HMPREF9982_RS09040, HMPREF9982_RS01965, HMPREF9982_RS04125, EQW00_RS07295, HMPREF9982_RS07020, 979212.3.1817.peg, 979212.3.1065_17.peg, 979212.3.1862_17.peg, 979212.3.2127_17.peg, proC, HMPREF9982_RS07495, HMPREF9982_RS04625, HMPREF9982_RS08200, WP_002500362.1, HMPREF9982_RS00855, WP_001832188.1, HMPREF9982_RS01120, HMPREF9982_RS08250, HMPREF9982_RS08260, HMPREF9982_RS08255, HMPREF9982_RS08230, HMPREF9982_RS08235, WP_002477667.1, HMPREF9982_RS08240, WP_002473888.1, HMPREF9982_RS08245, ureE